A KEGG organism pathway
Organism: Crocosphaera watsonii (Prokaryotes > Bacteria > Cyanobacteriota > Crocosphaera) (part 1 of 3)
Genes are placed on KEGG's reference pathway by orthology. The organism may not use every step.

Reaction sequence 1:
(1) Phytyl diphosphate + Homogentisate <=> 2-Methyl-6-phytylquinol. Phytyl diphosphate + Homogentisate <=> 2-Methyl-6-phytylquinol + Diphosphate + CO2 (R07500, EC 2.5.1.115). Catalysed by homogentisate phytyltransferase / homogentisate geranylgeranyltransferase: CwatDRAFT_2769.
(2) 2-Methyl-6-phytylquinol <=> 2,3-Dimethyl-5-phytylquinol. 2-Methyl-6-phytylquinol + S-Adenosyl-L-methionine <=> 2,3-Dimethyl-5-phytylquinol + S-Adenosyl-L-homocysteine (R07501, EC 2.1.1.295). Catalysed by MPBQ/MSBQ methyltransferase: CwatDRAFT_4775.
(3) 2,3-Dimethyl-5-phytylquinol <=> gamma-Tocopherol (R07502, EC 5.5.1.24). Catalysed by tocopherol cyclase: CwatDRAFT_6621.
(4) gamma-Tocopherol <=> alpha-Tocopherol. S-Adenosyl-L-methionine + gamma-Tocopherol <=> S-Adenosyl-L-homocysteine + alpha-Tocopherol (R07236, EC 2.1.1.95). Catalysed by tocopherol O-methyltransferase: CwatDRAFT_0798.
(5) From the product of step 1: 2-Methyl-6-phytylquinol <=> delta-Tocopherol (R07503, EC 5.5.1.24). Catalysed by tocopherol cyclase: CwatDRAFT_6621.
(6) delta-Tocopherol <=> beta-Tocopherol. delta-Tocopherol + S-Adenosyl-L-methionine <=> beta-Tocopherol + S-Adenosyl-L-homocysteine (R07504, EC 2.1.1.95). Catalysed by tocopherol O-methyltransferase: CwatDRAFT_0798.
(7) From the substrate of step 1: Geranylgeranyl diphosphate + Homogentisate <=> 6-Geranylgeranyl-2-methylbenzene-1,4-diol. Geranylgeranyl diphosphate + Homogentisate <=> Diphosphate + 6-Geranylgeranyl-2-methylbenzene-1,4-diol + CO2 (R10708, EC 2.5.1.116). Catalysed by homogentisate phytyltransferase / homogentisate geranylgeranyltransferase: CwatDRAFT_2769.
(8) 6-Geranylgeranyl-2-methylbenzene-1,4-diol <=> 6-Geranylgeranyl-2,3-dimethylbenzene-1,4-diol. S-Adenosyl-L-methionine + 6-Geranylgeranyl-2-methylbenzene-1,4-diol <=> S-Adenosyl-L-homocysteine + 6-Geranylgeranyl-2,3-dimethylbenzene-1,4-diol (R10710, EC 2.1.1.295). Catalysed by MPBQ/MSBQ methyltransferase: CwatDRAFT_4775.
(9) 6-Geranylgeranyl-2,3-dimethylbenzene-1,4-diol <=> gamma-Tocotrienol. gamma-Tocotrienol <=> 6-Geranylgeranyl-2,3-dimethylbenzene-1,4-diol (R10624, EC 5.5.1.24). Catalysed by tocopherol cyclase: CwatDRAFT_6621.
(10) gamma-Tocotrienol <=> alpha-Tocotrienol. S-Adenosyl-L-methionine + gamma-Tocotrienol <=> S-Adenosyl-L-homocysteine + alpha-Tocotrienol (R10491, EC 2.1.1.95). Catalysed by tocopherol O-methyltransferase: CwatDRAFT_0798.
(11) From the product of step 7: 6-Geranylgeranyl-2-methylbenzene-1,4-diol <=> delta-Tocotrienol. delta-Tocotrienol <=> 6-Geranylgeranyl-2-methylbenzene-1,4-diol (R10623, EC 5.5.1.24). Catalysed by tocopherol cyclase: CwatDRAFT_6621.
(12) delta-Tocotrienol <=> beta-Tocotrienol. S-Adenosyl-L-methionine + delta-Tocotrienol <=> S-Adenosyl-L-homocysteine + beta-Tocotrienol (R10492, EC 2.1.1.95). Catalysed by tocopherol O-methyltransferase: CwatDRAFT_0798.

Reaction sequence 2 (genes listed for only part of it):
(1) Geranylgeranyl diphosphate <=> Prephytoene diphosphate. 2 Geranylgeranyl diphosphate <=> Diphosphate + Prephytoene diphosphate (R02065, EC 2.5.1.32). Catalysed by 15-cis-phytoene synthase: CwatDRAFT_0948.
(2) Prephytoene diphosphate <=> 15-cis-Phytoene. Prephytoene diphosphate <=> Diphosphate + 15-cis-Phytoene (R04218, EC 2.5.1.32). Catalysed by 15-cis-phytoene synthase: CwatDRAFT_0948.
(3) 15-cis-Phytoene <=> 15,9'-dicis-Phytofluene. 15-cis-Phytoene + Plastoquinone <=> 15,9'-dicis-Phytofluene + Plastoquinol (R09653, EC 1.3.5.5). Catalysed by 15-cis-phytoene desaturase: CwatDRAFT_0947.
(4) 15,9'-dicis-Phytofluene <=> 9,15,9'-tricis-zeta-Carotene. 15,9'-dicis-Phytofluene + Plastoquinone <=> 9,15,9'-tricis-zeta-Carotene + Plastoquinol (R09654, EC 1.3.5.5). Catalysed by 15-cis-phytoene desaturase: CwatDRAFT_0947.
(5) 9,15,9'-tricis-zeta-Carotene <=> 9,9'-dicis-zeta-Carotene (R09655, EC 5.2.1.12). Catalysed by zeta-carotene isomerase: CwatDRAFT_0283.
(6) 9,9'-dicis-zeta-Carotene <=> 7,9,9'-tricis-Neurosporene. 9,9'-dicis-zeta-Carotene + Quinone <=> 7,9,9'-tricis-Neurosporene + Hydroquinone (R09656, EC 1.3.5.6). Catalysed by zeta-carotene desaturase: CwatDRAFT_5404.
(7) 7,9,9'-tricis-Neurosporene <=> 7,9,7',9'-tetracis-Lycopene. 7,9,9'-tricis-Neurosporene + Quinone <=> 7,9,7',9'-tetracis-Lycopene + Hydroquinone (R09658, EC 1.3.5.6). Catalysed by zeta-carotene desaturase: CwatDRAFT_5404.
(8) 7,9,7',9'-tetracis-Lycopene <=> Lycopene (R07512, EC 5.2.1.13). Catalysed by prolycopene isomerase: CwatDRAFT_4423.
(9) From the product of step 2: 15-cis-Phytoene <=> all-trans-Phytofluene. Reaction R09692. No gene is listed for this step.
(10) all-trans-Phytofluene <=> all-trans-zeta-Carotene. all-trans-Phytofluene + Acceptor <=> all-trans-zeta-Carotene + Reduced acceptor (R04787, EC 1.3.5.5). Catalysed by 15-cis-phytoene desaturase: CwatDRAFT_0947.
(11) all-trans-zeta-Carotene <=> all-trans-Neurosporene. all-trans-zeta-Carotene + Reduced acceptor + Oxygen <=> all-trans-Neurosporene + 2 H2O + Acceptor (R04798, EC 1.3.5.6). Catalysed by zeta-carotene desaturase: CwatDRAFT_5404.
(12) all-trans-Neurosporene <=> Lycopene. all-trans-Neurosporene + Reduced acceptor + Oxygen <=> Lycopene + Acceptor + 2 H2O (R04800, EC 1.3.5.6). Catalysed by zeta-carotene desaturase: CwatDRAFT_5404.

Reaction sequence 3:
(1) Pyruvate <=> (S)-2-Acetolactate. (S)-2-Acetolactate + CO2 <=> 2 Pyruvate (R00226, EC 2.2.1.6). Catalysed by acetolactate synthase I/II/III large subunit: CwatDRAFT_0970, CwatDRAFT_5428; acetolactate synthase I/III small subunit: CwatDRAFT_4703.
(2) (S)-2-Acetolactate <=> 3-Hydroxy-3-methyl-2-oxobutanoic acid (R05071, EC 1.1.1.86). Catalysed by ketol-acid reductoisomerase: CwatDRAFT_4730.
(3) 3-Hydroxy-3-methyl-2-oxobutanoic acid <=> (R)-2,3-Dihydroxy-3-methylbutanoate. (R)-2,3-Dihydroxy-3-methylbutanoate + NADP+ <=> 3-Hydroxy-3-methyl-2-oxobutanoic acid + NADPH + H+ (R04440, EC 1.1.1.86). Catalysed by ketol-acid reductoisomerase: CwatDRAFT_4730.
Alternative to steps 2-3: (S)-2-Acetolactate => (R)-2,3-Dihydroxy-3-methylbutanoate. (R)-2,3-Dihydroxy-3-methylbutanoate + NADP+ <=> (S)-2-Acetolactate + NADPH + H+ (R04439, EC 1.1.1.86). Catalysed by ketol-acid reductoisomerase: CwatDRAFT_4730.
(4) (R)-2,3-Dihydroxy-3-methylbutanoate <=> 3-Methyl-2-oxobutanoic acid. (R)-2,3-Dihydroxy-3-methylbutanoate <=> 3-Methyl-2-oxobutanoic acid + H2O (R04441, EC 4.2.1.9). Catalysed by dihydroxy-acid dehydratase: CwatDRAFT_4460.
(5) 3-Methyl-2-oxobutanoic acid <=> L-Valine. L-Valine + 2-Oxoglutarate <=> 3-Methyl-2-oxobutanoic acid + L-Glutamate (R01214, EC 2.6.1.42). Catalysed by branched-chain amino acid aminotransferase: CwatDRAFT_5270.
(6) New starting compound: 2-Oxobutanoate <=> (S)-2-Aceto-2-hydroxybutanoate. Pyruvate + 2-Oxobutanoate <=> (S)-2-Aceto-2-hydroxybutanoate + CO2 (R08648, EC 2.2.1.6). Catalysed by acetolactate synthase I/II/III large subunit: CwatDRAFT_0970, CwatDRAFT_5428; acetolactate synthase I/III small subunit: CwatDRAFT_4703.
(7) (S)-2-Aceto-2-hydroxybutanoate <=> (R)-3-Hydroxy-3-methyl-2-oxopentanoate (R05069, EC 1.1.1.86). Catalysed by ketol-acid reductoisomerase: CwatDRAFT_4730.
(8) (R)-3-Hydroxy-3-methyl-2-oxopentanoate <=> (R)-2,3-Dihydroxy-3-methylpentanoate. (R)-2,3-Dihydroxy-3-methylpentanoate + NADP+ <=> (R)-3-Hydroxy-3-methyl-2-oxopentanoate + NADPH + H+ (R05068, EC 1.1.1.86). Catalysed by ketol-acid reductoisomerase: CwatDRAFT_4730.
(9) (R)-2,3-Dihydroxy-3-methylpentanoate <=> (S)-3-Methyl-2-oxopentanoic acid. (R)-2,3-Dihydroxy-3-methylpentanoate <=> (S)-3-Methyl-2-oxopentanoic acid + H2O (R05070, EC 4.2.1.9). Catalysed by dihydroxy-acid dehydratase: CwatDRAFT_4460.
(10) (S)-3-Methyl-2-oxopentanoic acid <=> L-Isoleucine. L-Isoleucine + 2-Oxoglutarate <=> (S)-3-Methyl-2-oxopentanoic acid + L-Glutamate (R02199, EC 2.6.1.42). Catalysed by branched-chain amino acid aminotransferase: CwatDRAFT_5270.

Reaction sequence 4:
(1) D-Glyceraldehyde 3-phosphate + Pyruvate <=> 1-Deoxy-D-xylulose 5-phosphate. Pyruvate + D-Glyceraldehyde 3-phosphate <=> 1-Deoxy-D-xylulose 5-phosphate + CO2 (R05636, EC 2.2.1.7). Catalysed by 1-deoxy-D-xylulose-5-phosphate synthase: CwatDRAFT_6606.
(2) 1-Deoxy-D-xylulose 5-phosphate <=> 2-C-Methyl-D-erythritol 4-phosphate. 2-C-Methyl-D-erythritol 4-phosphate + NADP+ <=> 1-Deoxy-D-xylulose 5-phosphate + NADPH + H+ (R05688, EC 1.1.1.267). Catalysed by 1-deoxy-D-xylulose-5-phosphate reductoisomerase: CwatDRAFT_4480.
(3) 2-C-Methyl-D-erythritol 4-phosphate <=> 4-(Cytidine 5'-diphospho)-2-C-methyl-D-erythritol. 2-C-Methyl-D-erythritol 4-phosphate + CTP <=> 4-(Cytidine 5'-diphospho)-2-C-methyl-D-erythritol + Diphosphate (R05633, EC 2.7.7.60). Catalysed by 2-C-methyl-D-erythritol 4-phosphate cytidylyltransferase: CwatDRAFT_2244.
(4) 4-(Cytidine 5'-diphospho)-2-C-methyl-D-erythritol <=> 2-Phospho-4-(cytidine 5'-diphospho)-2-C-methyl-D-erythritol. 4-(Cytidine 5'-diphospho)-2-C-methyl-D-erythritol + ATP <=> 2-Phospho-4-(cytidine 5'-diphospho)-2-C-methyl-D-erythritol + ADP (R05634, EC 2.7.1.148). Catalysed by 4-diphosphocytidyl-2-C-methyl-D-erythritol kinase: CwatDRAFT_2379.
(5) 2-Phospho-4-(cytidine 5'-diphospho)-2-C-methyl-D-erythritol <=> 2-C-Methyl-D-erythritol 2,4-cyclodiphosphate. 2-Phospho-4-(cytidine 5'-diphospho)-2-C-methyl-D-erythritol <=> 2-C-Methyl-D-erythritol 2,4-cyclodiphosphate + CMP (R05637, EC 4.6.1.12). Catalysed by 2-C-methyl-D-erythritol 2,4-cyclodiphosphate synthase: CwatDRAFT_4923.
(6) 2-C-Methyl-D-erythritol 2,4-cyclodiphosphate <=> 1-Hydroxy-2-methyl-2-butenyl 4-diphosphate. 2-C-Methyl-D-erythritol 2,4-cyclodiphosphate + 2 Reduced ferredoxin <=> 1-Hydroxy-2-methyl-2-butenyl 4-diphosphate + H2O + 2 Oxidized ferredoxin (R08689, EC 1.17.7.1). Catalysed by (E)-4-hydroxy-3-methylbut-2-enyl-diphosphate synthase: CwatDRAFT_0949. Alternatively: 1-Hydroxy-2-methyl-2-butenyl 4-diphosphate + H2O + Oxidized flavodoxin <=> 2-C-Methyl-D-erythritol 2,4-cyclodiphosphate + Reduced flavodoxin (R10859, EC 1.17.7.3). Catalysed by (E)-4-hydroxy-3-methylbut-2-enyl-diphosphate synthase: CwatDRAFT_0949.
(7) 1-Hydroxy-2-methyl-2-butenyl 4-diphosphate <=> Isopentenyl diphosphate. 1-Hydroxy-2-methyl-2-butenyl 4-diphosphate + 2 Reduced ferredoxin + 2 H+ <=> Isopentenyl diphosphate + 2 Oxidized ferredoxin + H2O (R05884, EC 1.17.7.4). Catalysed by 4-hydroxy-3-methylbut-2-en-1-yl diphosphate reductase: CwatDRAFT_4968.
(8) Isopentenyl diphosphate <=> Dimethylallyl diphosphate (R01123, EC 5.3.3.2). Catalysed by isopentenyl-diphosphate Delta-isomerase: CwatDRAFT_4362.

Reaction sequence 5:
(1) L-Aspartate <=> 4-Phospho-L-aspartate. ATP + L-Aspartate <=> ADP + 4-Phospho-L-aspartate (R00480, EC 2.7.2.4). Catalysed by aspartate kinase: CwatDRAFT_2172.
(2) 4-Phospho-L-aspartate <=> L-Aspartate 4-semialdehyde. L-Aspartate 4-semialdehyde + Orthophosphate + NADP+ <=> 4-Phospho-L-aspartate + NADPH + H+ (R02291, EC 1.2.1.11). Catalysed by aspartate-semialdehyde dehydrogenase: CwatDRAFT_3450.
(3) L-Aspartate 4-semialdehyde <=> (2S,4S)-4-Hydroxy-2,3,4,5-tetrahydrodipicolinate. L-Aspartate 4-semialdehyde + Pyruvate <=> (2S,4S)-4-Hydroxy-2,3,4,5-tetrahydrodipicolinate + H2O (R10147, EC 4.3.3.7). Catalysed by 4-hydroxy-tetrahydrodipicolinate synthase: CwatDRAFT_3451.
(4) (2S,4S)-4-Hydroxy-2,3,4,5-tetrahydrodipicolinate <=> 2,3,4,5-Tetrahydrodipicolinate. 2,3,4,5-Tetrahydrodipicolinate + NAD+ + H2O <=> (2S,4S)-4-Hydroxy-2,3,4,5-tetrahydrodipicolinate + NADH + H+ (R04198, EC 1.17.1.8). Catalysed by 4-hydroxy-tetrahydrodipicolinate reductase: CwatDRAFT_4914. Alternatively: 2,3,4,5-Tetrahydrodipicolinate + NADP+ + H2O <=> (2S,4S)-4-Hydroxy-2,3,4,5-tetrahydrodipicolinate + NADPH + H+ (R04199, EC 1.17.1.8). Catalysed by 4-hydroxy-tetrahydrodipicolinate reductase: CwatDRAFT_4914.
(5) 2,3,4,5-Tetrahydrodipicolinate <=> LL-2,6-Diaminoheptanedioate. LL-2,6-Diaminoheptanedioate + 2-Oxoglutarate <=> 2,3,4,5-Tetrahydrodipicolinate + L-Glutamate + H2O (R07613, EC 2.6.1.83). Catalysed by LL-diaminopimelate aminotransferase: CwatDRAFT_1869, CwatDRAFT_6548.
(6) LL-2,6-Diaminoheptanedioate <=> meso-2,6-Diaminoheptanedioate (R02735, EC 5.1.1.7). Catalysed by diaminopimelate epimerase: CwatDRAFT_6328.
(7) meso-2,6-Diaminoheptanedioate <=> L-Lysine. meso-2,6-Diaminoheptanedioate <=> L-Lysine + CO2 (R00451, EC 4.1.1.20). Catalysed by diaminopimelate decarboxylase: CwatDRAFT_2752, CwatDRAFT_4267.

Reaction sequence 6:
(1) Chorismate <=> Anthranilate. Chorismate + Ammonia <=> Anthranilate + Pyruvate + H2O (R00985, EC 4.1.3.27). Catalysed by anthranilate synthase component I: CwatDRAFT_3694; anthranilate synthase component II: CwatDRAFT_6505. Alternatively: Chorismate + L-Glutamine <=> Anthranilate + Pyruvate + L-Glutamate (R00986, EC 4.1.3.27). Catalysed by anthranilate synthase component I: CwatDRAFT_3694; anthranilate synthase component II: CwatDRAFT_6505.
(2) Anthranilate <=> N-(5-Phospho-D-ribosyl)anthranilate. N-(5-Phospho-D-ribosyl)anthranilate + Diphosphate <=> Anthranilate + 5-Phospho-alpha-D-ribose 1-diphosphate (R01073, EC 2.4.2.18). Catalysed by anthranilate phosphoribosyltransferase: CwatDRAFT_4965.
(3) N-(5-Phospho-D-ribosyl)anthranilate <=> 1-(2-Carboxyphenylamino)-1-deoxy-D-ribulose 5-phosphate (R03509, EC 5.3.1.24). Catalysed by phosphoribosylanthranilate isomerase: CwatDRAFT_4710.
(4) 1-(2-Carboxyphenylamino)-1-deoxy-D-ribulose 5-phosphate <=> Indoleglycerol phosphate. 1-(2-Carboxyphenylamino)-1-deoxy-D-ribulose 5-phosphate <=> Indoleglycerol phosphate + CO2 + H2O (R03508, EC 4.1.1.48). Catalysed by indole-3-glycerol phosphate synthase: CwatDRAFT_6707.
(5) Indoleglycerol phosphate <=> L-Tryptophan. L-Serine + Indoleglycerol phosphate <=> L-Tryptophan + D-Glyceraldehyde 3-phosphate + H2O (R02722, EC 4.2.1.20). Catalysed by tryptophan synthase alpha chain: CwatDRAFT_0507; tryptophan synthase beta chain: CwatDRAFT_2817.

Reaction sequence 7:
(1) L-Aspartate <=> 4-Phospho-L-aspartate. Reaction R00480 (CwatDRAFT_2172), as in step 1 of reaction sequence 5.
(2) 4-Phospho-L-aspartate <=> L-Aspartate 4-semialdehyde. Reaction R02291 (CwatDRAFT_3450), as in step 2 of reaction sequence 5.
(3) L-Aspartate 4-semialdehyde <=> L-Homoserine. L-Homoserine + NAD+ <=> L-Aspartate 4-semialdehyde + NADH + H+ (R01773, EC 1.1.1.3). Catalysed by homoserine dehydrogenase: CwatDRAFT_6617. Alternatively: L-Homoserine + NADP+ <=> L-Aspartate 4-semialdehyde + NADPH + H+ (R01775, EC 1.1.1.3). Catalysed by homoserine dehydrogenase: CwatDRAFT_6617.
(4) L-Homoserine <=> O-Phospho-L-homoserine. ATP + L-Homoserine <=> ADP + O-Phospho-L-homoserine (R01771, EC 2.7.1.39). Catalysed by homoserine kinase: CwatDRAFT_4740.
(5) O-Phospho-L-homoserine <=> L-Threonine. O-Phospho-L-homoserine + H2O <=> L-Threonine + Orthophosphate (R01466, EC 4.2.3.1). Catalysed by threonine synthase: CwatDRAFT_4050, CwatDRAFT_6189.

Reaction sequence 8:
(1) Ammonia <=> L-Glutamine. ATP + L-Glutamate + Ammonia <=> ADP + Orthophosphate + L-Glutamine (R00253, EC 6.3.1.2). Catalysed by glutamine synthetase: CwatDRAFT_5271.
(2) L-Glutamine <=> Carbamoyl phosphate. 2 ATP + L-Glutamine + HCO3- + H2O <=> 2 ADP + Orthophosphate + L-Glutamate + Carbamoyl phosphate (R00575, EC 6.3.5.5). Catalysed by carbamoyl-phosphate synthase large subunit: CwatDRAFT_5742; carbamoyl-phosphate synthase small subunit: CwatDRAFT_5089.
(3) Carbamoyl phosphate <=> L-Citrulline. Carbamoyl phosphate + L-Ornithine <=> Orthophosphate + L-Citrulline (R01398, EC 2.1.3.3). Catalysed by ornithine carbamoyltransferase: CwatDRAFT_4406.
(4) L-Citrulline <=> N-(L-Arginino)succinate. ATP + L-Citrulline + L-Aspartate <=> AMP + Diphosphate + N-(L-Arginino)succinate (R01954, EC 6.3.4.5). Catalysed by argininosuccinate synthase: CwatDRAFT_0464.
(5) N-(L-Arginino)succinate <=> L-Arginine. N-(L-Arginino)succinate <=> Fumarate + L-Arginine (R01086, EC 4.3.2.1). Catalysed by argininosuccinate lyase: CwatDRAFT_1495.
(6) L-Arginine <=> CO2 + Ammonia. L-Arginine + 2 H2O <=> L-Ornithine + CO2 + 2 Ammonia (R13308, EC 3.5.3.27). Catalysed by arginine dihydrolase / ornithine cyclodeaminase: CwatDRAFT_0830.

Reaction sequence 9:
(1) 3-Methyl-2-oxobutanoic acid + Acetyl-CoA <=> alpha-Isopropylmalate. alpha-Isopropylmalate + CoA <=> Acetyl-CoA + 3-Methyl-2-oxobutanoic acid + H2O (R01213, EC 2.3.3.13). Catalysed by 2-isopropylmalate synthase: CwatDRAFT_2012, CwatDRAFT_5617.
(2) alpha-Isopropylmalate <=> (2R,3S)-3-Isopropylmalate. alpha-Isopropylmalate <=> 2-Isopropylmaleate + H2O (R03968, EC 4.2.1.33). Catalysed by 3-isopropylmalate/(R)-2-methylmalate dehydratase large subunit: CwatDRAFT_1322; 3-isopropylmalate/(R)-2-methylmalate dehydratase small subunit: CwatDRAFT_1169. Then: (2R,3S)-3-Isopropylmalate <=> 2-Isopropylmaleate + H2O (R04001, EC 4.2.1.33). Catalysed by 3-isopropylmalate/(R)-2-methylmalate dehydratase large subunit: CwatDRAFT_1322; 3-isopropylmalate/(R)-2-methylmalate dehydratase small subunit: CwatDRAFT_1169.
(3) (2R,3S)-3-Isopropylmalate => 4-Methyl-2-oxopentanoate. (2R,3S)-3-Isopropylmalate + NAD+ <=> (2S)-2-Isopropyl-3-oxosuccinate + NADH + H+ (R04426, EC 1.1.1.85). Catalysed by 3-isopropylmalate dehydrogenase: CwatDRAFT_5260. Then: 4-Methyl-2-oxopentanoate + CO2 <=> (2S)-2-Isopropyl-3-oxosuccinate (R01652). Non-enzymatic.

Reaction sequence 10:
(1) Lycopene <=> gamma-Carotene (R05341, EC 5.5.1.19). Catalysed by lycopene cyclase CruA: CwatDRAFT_6211; lycopene cyclase CruP: CwatDRAFT_1341.
(2) gamma-Carotene <=> beta-Carotene (R03824, EC 5.5.1.19). Catalysed by lycopene cyclase CruA: CwatDRAFT_6211; lycopene cyclase CruP: CwatDRAFT_1341.
(3) beta-Carotene <=> beta-Cryptoxanthin. beta-Carotene + 2 Reduced ferredoxin + H+ + Oxygen <=> beta-Cryptoxanthin + 2 Oxidized ferredoxin + H2O (R07558, EC 1.14.13.-). Catalysed by beta-carotene hydroxylase: CwatDRAFT_5424.
(4) beta-Cryptoxanthin <=> Zeaxanthin. beta-Cryptoxanthin + 2 Reduced ferredoxin + H+ + Oxygen <=> Zeaxanthin + 2 Oxidized ferredoxin + H2O (R07559, EC 1.14.13.-). Catalysed by beta-carotene hydroxylase: CwatDRAFT_5424.

Reaction sequence 11:
(1) Dimethylallyl diphosphate + Isopentenyl diphosphate <=> Geranyl diphosphate. Dimethylallyl diphosphate + Isopentenyl diphosphate <=> Diphosphate + Geranyl diphosphate (R01658, EC 2.5.1.1). Catalysed by geranylgeranyl diphosphate synthase, type II: CwatDRAFT_1877.
(2) Geranyl diphosphate + Isopentenyl diphosphate <=> trans,trans-Farnesyl diphosphate. Geranyl diphosphate + Isopentenyl diphosphate <=> Diphosphate + trans,trans-Farnesyl diphosphate (R02003, EC 2.5.1.10). Catalysed by geranylgeranyl diphosphate synthase, type II: CwatDRAFT_1877.
(3) trans,trans-Farnesyl diphosphate + Isopentenyl diphosphate <=> Geranylgeranyl diphosphate. trans,trans-Farnesyl diphosphate + Isopentenyl diphosphate <=> Diphosphate + Geranylgeranyl diphosphate (R02061, EC 2.5.1.29). Catalysed by geranylgeranyl diphosphate synthase, type II: CwatDRAFT_1877.

Reaction sequence 12:
(1) L-Serine <=> O-Acetyl-L-serine. L-Serine + Acetyl-CoA <=> O-Acetyl-L-serine + CoA (R00586, EC 2.3.1.30). Catalysed by serine O-acetyltransferase: CwatDRAFT_3842, CwatDRAFT_4128.
(2) O-Acetyl-L-serine + Hydrogen sulfide <=> L-Cysteine. O-Acetyl-L-serine + Hydrogen sulfide <=> L-Cysteine + Acetate (R00897, EC 2.5.1.47). Catalysed by cysteine synthase: CwatDRAFT_0796, CwatDRAFT_1623.

Reaction sequence 13 (genes listed for only part of it):
(1) 5-Phospho-alpha-D-ribose 1-diphosphate <=> 1-(5-Phospho-D-ribosyl)-ATP. 1-(5-Phospho-D-ribosyl)-ATP + Diphosphate <=> ATP + 5-Phospho-alpha-D-ribose 1-diphosphate (R01071, EC 2.4.2.17). Catalysed by ATP phosphoribosyltransferase: CwatDRAFT_5365; ATP phosphoribosyltransferase regulatory subunit: CwatDRAFT_6575.
(2) 1-(5-Phospho-D-ribosyl)-ATP <=> Phosphoribosyl-AMP. 1-(5-Phospho-D-ribosyl)-ATP + H2O <=> Phosphoribosyl-AMP + Diphosphate (R04035, EC 3.6.1.31). Catalysed by phosphoribosyl-AMP cyclohydrolase / phosphoribosyl-ATP pyrophosphohydrolase: CwatDRAFT_1852.
(3) Phosphoribosyl-AMP <=> 5-(5-Phospho-D-ribosylaminoformimino)-1-(5-phosphoribosyl)-imidazole-4-carboxamide. Phosphoribosyl-AMP + H2O <=> 5-(5-Phospho-D-ribosylaminoformimino)-1-(5-phosphoribosyl)-imidazole-4-carboxamide (R04037, EC 3.5.4.19). Catalysed by phosphoribosyl-AMP cyclohydrolase: CwatDRAFT_4248; phosphoribosyl-AMP cyclohydrolase / phosphoribosyl-ATP pyrophosphohydrolase: CwatDRAFT_1852.
(4) 5-(5-Phospho-D-ribosylaminoformimino)-1-(5-phosphoribosyl)-imidazole-4-carboxamide <=> N-(5'-Phospho-D-1'-ribulosylformimino)-5-amino-1-(5''-phospho-D-ribosyl)-4-imidazolecarboxamide (R04640, EC 5.3.1.16). Catalysed by phosphoribosylformimino-5-aminoimidazole carboxamide ribotide isomerase: CwatDRAFT_6327.
(5) N-(5'-Phospho-D-1'-ribulosylformimino)-5-amino-1-(5''-phospho-D-ribosyl)-4-imidazolecarboxamide <=> D-erythro-1-(Imidazol-4-yl)glycerol 3-phosphate. N-(5'-Phospho-D-1'-ribulosylformimino)-5-amino-1-(5''-phospho-D-ribosyl)-4-imidazolecarboxamide + L-Glutamine <=> D-erythro-1-(Imidazol-4-yl)glycerol 3-phosphate + 1-(5'-Phosphoribosyl)-5-amino-4-imidazolecarboxamide + L-Glutamate (R04558, EC 4.3.2.10). Catalysed by imidazole glycerol-phosphate synthase subunit HisF: CwatDRAFT_1658; imidazole glycerol-phosphate synthase subunit HisH: CwatDRAFT_6518.
(6) D-erythro-1-(Imidazol-4-yl)glycerol 3-phosphate <=> 3-(Imidazol-4-yl)-2-oxopropyl phosphate. D-erythro-1-(Imidazol-4-yl)glycerol 3-phosphate <=> 3-(Imidazol-4-yl)-2-oxopropyl phosphate + H2O (R03457, EC 4.2.1.19). Catalysed by imidazoleglycerol-phosphate dehydratase: CwatDRAFT_2133.
(7) 3-(Imidazol-4-yl)-2-oxopropyl phosphate <=> L-Histidinol phosphate. L-Histidinol phosphate + 2-Oxoglutarate <=> 3-(Imidazol-4-yl)-2-oxopropyl phosphate + L-Glutamate (R03243, EC 2.6.1.9). Catalysed by histidinol-phosphate aminotransferase: CwatDRAFT_2134.
(8) L-Histidinol phosphate <=> L-Histidinol. Reaction R03013. No gene is listed for this step.
(9) L-Histidinol <=> L-Histidinal. L-Histidinol + NAD+ <=> L-Histidinal + NADH + H+ (R03012, EC 1.1.1.23). Catalysed by histidinol dehydrogenase: CwatDRAFT_0469, CwatDRAFT_5326.
(10) L-Histidinal <=> L-Histidine. L-Histidinal + H2O + NAD+ <=> L-Histidine + NADH + H+ (R01163, EC 1.1.1.23). Catalysed by histidinol dehydrogenase: CwatDRAFT_0469, CwatDRAFT_5326.

Reaction sequence 14 (genes listed for only part of it):
(1) L-Glutamate <=> L-Glutamyl-tRNA(Glu). tRNA(Glu) + L-Glutamate + ATP <=> L-Glutamyl-tRNA(Glu) + Diphosphate + AMP (R05578, EC 6.1.1.17). Catalysed by glutamyl-tRNA synthetase: CwatDRAFT_5986.
(2) L-Glutamyl-tRNA(Glu) <=> (S)-4-Amino-5-oxopentanoate. L-Glutamyl-tRNA(Glu) + NADPH + H+ <=> (S)-4-Amino-5-oxopentanoate + tRNA(Glu) + NADP+ (R04109, EC 1.2.1.70). Catalysed by glutamyl-tRNA reductase: CwatDRAFT_4040.
(3) (S)-4-Amino-5-oxopentanoate <=> 5-Aminolevulinate. 5-Aminolevulinate <=> (S)-4-Amino-5-oxopentanoate (R02272, EC 5.4.3.8). Catalysed by glutamate-1-semialdehyde 2,1-aminomutase: CwatDRAFT_2647.
(4) 5-Aminolevulinate <=> Porphobilinogen. 2 5-Aminolevulinate <=> Porphobilinogen + 2 H2O (R00036, EC 4.2.1.24). Catalysed by porphobilinogen synthase: CwatDRAFT_3464.
(5) Porphobilinogen <=> Hydroxymethylbilane. 4 Porphobilinogen + H2O <=> Hydroxymethylbilane + 4 Ammonia (R00084, EC 2.5.1.61). Catalysed by hydroxymethylbilane synthase: CwatDRAFT_2369.
(6) Hydroxymethylbilane <=> Uroporphyrinogen III. Reaction R03165. No gene is listed for this step.
(7) Uroporphyrinogen III <=> Coproporphyrinogen III. Uroporphyrinogen III <=> Coproporphyrinogen III + 4 CO2 (R03197, EC 4.1.1.37). Catalysed by uroporphyrinogen decarboxylase: CwatDRAFT_4517.
(8) Coproporphyrinogen III <=> Protoporphyrinogen IX. Coproporphyrinogen III + Oxygen <=> Protoporphyrinogen IX + 2 CO2 + 2 H2O (R03220, EC 1.3.3.3). Catalysed by coproporphyrinogen III oxidase: CwatDRAFT_4183. Alternatively: Coproporphyrinogen III + 2 S-Adenosyl-L-methionine <=> Protoporphyrinogen IX + 2 CO2 + 2 L-Methionine + 2 5'-Deoxyadenosine (R06895, EC 1.3.98.3). Catalysed by oxygen-independent coproporphyrinogen III oxidase: CwatDRAFT_2460.
(9) Protoporphyrinogen IX => Protoporphyrin. Protoporphyrinogen IX + 3 Acceptor <=> Protoporphyrin + 3 Reduced acceptor (R12605, EC 1.3.99.-). Catalysed by protoporphyrinogen IX oxidase: CwatDRAFT_5073.
(10) Protoporphyrin <=> Heme. Protoporphyrin + Fe2+ <=> Heme + 2 H+ (R00310, EC 4.98.1.1). Catalysed by protoporphyrin/coproporphyrin ferrochelatase: CwatDRAFT_2281, CwatDRAFT_3000.

Reaction sequence 15 (genes listed for only part of it):
(1) Chorismate <=> Isochorismate (R01717, EC 5.4.4.2). Catalysed by menaquinone-specific isochorismate synthase: CwatDRAFT_5227.
(2) Isochorismate <=> 2-Succinyl-5-enolpyruvyl-6-hydroxy-3-cyclohexene-1-carboxylate. Isochorismate + 2-Oxoglutarate <=> 2-Succinyl-5-enolpyruvyl-6-hydroxy-3-cyclohexene-1-carboxylate + CO2 (R08165, EC 2.2.1.9). Catalysed by 2-succinyl-5-enolpyruvyl-6-hydroxy-3-cyclohexene-1-carboxylate synthase: CwatDRAFT_5574.
(3) 2-Succinyl-5-enolpyruvyl-6-hydroxy-3-cyclohexene-1-carboxylate <=> (1R,6R)-6-Hydroxy-2-succinylcyclohexa-2,4-diene-1-carboxylate. Reaction R08166. No gene is listed for this step.
(4) (1R,6R)-6-Hydroxy-2-succinylcyclohexa-2,4-diene-1-carboxylate <=> 2-Succinylbenzoate. 2-Succinylbenzoate + H2O <=> (1R,6R)-6-Hydroxy-2-succinylcyclohexa-2,4-diene-1-carboxylate (R04031, EC 4.2.1.113). Catalysed by o-succinylbenzoate synthase: CwatDRAFT_3459.
(5) 2-Succinylbenzoate <=> 2-Succinylbenzoyl-CoA. ATP + 2-Succinylbenzoate + CoA <=> AMP + Diphosphate + 2-Succinylbenzoyl-CoA (R04030, EC 6.2.1.26). Catalysed by o-succinylbenzoate---CoA ligase: CwatDRAFT_1270.

The pathway described above: Biosynthesis of secondary metabolites - Crocosphaera watsonii
KEGG pathway cwa01110
Class: Pathway map
